Glycolysis / Gluconeogenesis in Streptococcus intermedius B196
Subsystem of EMBL GEMs Streptococcus intermedius B196, a genome-scale metabolic model of Streptococcus intermedius B196. It holds 21 reactions and 28 genes.
The model file names no subsystems; reactions are grouped by the subsystem or pathway that their identifiers have in BiGG, VMH, KEGG or MetaCyc, so a group may be only a fragment of its pathway.

- Ethanol + NADP+ <=> Acetaldehyde + H+ + NADPH in the cytosol. Alcohol dehydrogenase (ethanol, NADP) (EC 1.1.1.1, 1.1.1.184, 1.1.1.2), no gene assigned.
- D-Glycerate 2-phosphate <=> H2O + Phosphoenolpyruvate in the cytosol. Enolase (EC 4.2.1.11), encoded by eno.
- ADP + H+ + Phosphoenolpyruvate => ATP + Pyruvate in the cytosol. Pyruvate kinase (EC 2.7.1.40), encoded by WP_003072239.1.
- L-Lactate + NAD+ <=> H+ + NADH + Pyruvate in the cytosol. L-lactate dehydrogenase (EC 1.1.1.27), encoded by DQN42_RS04740.
- Beta D glucose 6 phosphate <=> D-Fructose 6-phosphate in the cytosol. Glucose 6 phosphate isomerase (EC 5.3.1.9), no gene assigned.
- D-Fructose 6-phosphate <=> Dihydroxyacetone + Glyceraldehyde 3-phosphate in the cytosol. Fructose 6-phosphate aldolase (EC 4.1.2), encoded by DQN42_RS03245.
- D-Fructose 1,6-bisphosphate <=> Dihydroxyacetone phosphate + Glyceraldehyde 3-phosphate in the cytosol. Fructose-bisphosphate aldolase (EC 4.1.2.13), encoded by DQN42_RS01910.
- Dihydroxyacetone phosphate <=> Glyceraldehyde 3-phosphate in the cytosol. Triose-phosphate isomerase (EC 5.3.1.1), encoded by WP_003042344.1 or WP_021003373.1.
- Glyceraldehyde 3-phosphate + NAD+ + Phosphate <=> 3-Phospho-D-glyceroyl phosphate + H+ + NADH in the cytosol. Glyceraldehyde-3-phosphate dehydrogenase (EC 1.2.1.59), encoded by gap.
- 3-Phospho-D-glycerate + ATP <=> 3-Phospho-D-glyceroyl phosphate + ADP in the cytosol. Phosphoglycerate kinase (EC 2.7.2.3), encoded by WP_021003262.1.
- ATP + D-Fructose 6-phosphate => ADP + D-Fructose 1,6-bisphosphate + H+ in the cytosol. Phosphofructokinase (EC 2.7.1.11), encoded by pfkA.
- D-Fructose 1,6-bisphosphate + H2O => D-Fructose 6-phosphate + Phosphate in the cytosol. Fructose-bisphosphatase (EC 3.1.3.11), encoded by WP_021002804.1.
- D-Glucose 6-phosphate <=> D-Fructose 6-phosphate in the cytosol. Glucose-6-phosphate isomerase (EC 5.3.1.9), encoded by WP_021002340.1.
- D-Glycerate 2-phosphate <=> 3-Phospho-D-glycerate in the cytosol. Phosphoglycerate mutase (EC 5.4.2.12), encoded by DQN42_RS06580 or WP_021002799.1 or WP_021002898.1 or WP_021003182.1.
- D-Glucose 6-phosphate + H2O => D-Glucose + Phosphate in the cytosol. Glucose-6-phosphate phosphatase (EC 3.1.3.9), encoded by WP_021002808.1.
- ATP + D-Glucose => ADP + D-Glucose 6-phosphate + H+ in the cytosol. Hexokinase (D-glucose:ATP) (EC 2.7.1.2), encoded by DQN42_RS00480 or WP_021002413.1 or WP_021002774.1.
- Glycogen => Branching glycogen in the cytosol. 1,4-alpha-glucan branching enzyme (glycogen -> bglycogen) (EC 2.4.1.18), encoded by WP_009569031.1.
- Branching glycogen + Phosphate => D-Glucose 1-phosphate in the cytosol. Glycogen phosphorylase (EC 2.4.1.1), encoded by WP_021003327.1.
- ATP + D-Glucose 1-phosphate + H+ => ADPglucose + Diphosphate in the cytosol. Glucose-1-phosphate adenylyltransferase (EC 2.7.7.27), encoded by WP_020999214.1 or WP_021002531.1 or WP_021002532.1.
- ADPglucose => ADP + Glycogen + H+ in the cytosol. Glycogen synthase (ADPGlc) (EC 2.4.1.21), encoded by WP_021002533.1 or WP_021002823.1.
- Glycogen + Phosphate => D-Glucose 1-phosphate in the cytosol. Glycogen phosphorylase, encoded by WP_009569031.1 or WP_021002534.1 or WP_021003327.1.